Valine, leucine and isoleucine biosynthesis in Streptococcus pneumoniae TCH8431/19A
Subsystem of 525381.4 (emmamglass/PATHGENN), a genome-scale metabolic model of Streptococcus pneumoniae TCH8431/19A. It holds 17 reactions and 10 genes.
The model file names no subsystems; reactions are grouped by the subsystem or pathway that their identifiers have in BiGG, VMH, KEGG or MetaCyc, so a group may be only a fragment of its pathway.
Identifiers like snt:SPT_1974 are KEGG genes, often of other species, which seem to stand in for this genome's matching genes.

- L-Valine + Pyruvate ⇌ 3-Methyl-2-oxobutanoate + L-Alanine in the cytosol. Valine--Pyruvate Aminotransferase (EC 2.6.1.66), encoded by snt:SPT_1974.
- H2O + Acetyl-CoA + 3-Methyl-2-oxobutanoate → 2-Isopropylmalate + CoA + H+ in the cytosol. 2-Isopropylmalate Synthase (EC 2.3.3.13, 4.1.3.12), encoded by snu:SPNA45_00924 or acel:acsn021_37080 or spn:SP_1258.
- 2-Isopropylmalate ⇌ H2O + 2-Isopropylmaleate in the cytosol. Isopropylmalate Isomerase (EC 4.2.1.33), encoded by snt:SPT_0973.
- 3-Isopropylmalate ⇌ 2-Isopropylmaleate + H2O in the cytosol. Isopropylmalate Isomerase (EC 4.2.1.33), encoded by snt:SPT_0973.
- 2 Pyruvate + H+ → CO2 + (2S)-2-hydroxy-2-methyl-3-oxobutanoate in the cytosol. (S)-2-acetolactate pyruvate-lyase (carboxylating) (EC 2.2.1.6, 4.1.3.18), encoded by spn:SP_0445 or spn:SP_0446.
- NADPH + H+ + (2S)-2-hydroxy-2-methyl-3-oxobutanoate ⇌ NADP + (2R)-2,3-dihydroxy-3-methylbutanoate in the cytosol. (R)-2,3-Dihydroxy-3-methylbutanoate:NADP+ oxidoreductase (isomerizing) (EC 1.1.1.86), encoded by spd:SPD_0406.
- (2R)-2,3-dihydroxy-3-methylbutanoate → H2O + 3-Methyl-2-oxobutanoate in the cytosol. (R)-2,3-Dihydroxy-3-methylbutanoate hydro-lyase (EC 4.2.1.9), encoded by spn:SP_2126.
- (2S)-2-hydroxy-2-methyl-3-oxobutanoate ⇌ 2-Oxo-3-hydroxyisovalerate in the cytosol. (S)-2-Acetolactate methylmutase (EC 1.1.1.86, 5.4.99.3), encoded by spd:SPD_0406.
- NADP + 2,3-Dihydroxy-isovalerate ⇌ NADPH + H+ + 2-Oxo-3-hydroxyisovalerate in the cytosol. (R)-2,3-Dihydroxy-3-methylbutanoate:NADP+ oxidoreductase (EC 1.1.1.86), encoded by spd:SPD_0406.
- D-Citramalate ⇌ H2O + Citraconate in the cytosol. (R)-2-Methylmalate Hydro-Lyase (EC 4.2.1.35), encoded by snt:SPT_0973.
- Citraconate + H2O ⇌ D-erythro-3-Methylmalate in the cytosol. 2-methylmaleate hydratase, encoded by snt:SPT_0973.
- NAD + D-erythro-3-Methylmalate → NADH + CO2 + 2-Oxobutyrate in the cytosol. (2R,3S)-3-methylmalate:NAD+ oxidoreductase (EC 1.1.1.85), encoded by snt:SPT_0971.
- Pyruvate + H+ + 2-Oxobutyrate ⇌ CO2 + 2-Aceto-2-hydroxybutanoate in the cytosol. Acetolactate Synthase (EC 2.2.1.6), encoded by spn:SP_0445 or spn:SP_0446.
- 2-Aceto-2-hydroxybutanoate ⇌ (R)-3-Hydroxy-3-methyl-2-oxopentanoate in the cytosol. (S)-2-Aceto-2-hydroxybutanoate:NADP+ oxidoreductase (isomerizing) (EC 1.1.1.86, 5.4.99.3), encoded by spd:SPD_0406.
- NADP + 2,3-Dihydroxy-3-methylvalerate ⇌ NADPH + H+ + (R)-3-Hydroxy-3-methyl-2-oxopentanoate in the cytosol. (R)-2,3-Dihydroxy-3-methylpentanoate:NADP+ oxidoreductase (EC 1.1.1.86), encoded by spd:SPD_0406.
- 2,3-Dihydroxy-3-methylvalerate → 3MOP + H2O in the cytosol. Dihydroxy-Acid Dehydratase (EC 4.2.1.9), encoded by spn:SP_2126.
- NAD + 3-Isopropylmalate ⇌ 2-isopropyl-3-oxosuccinate + NADH + H+ in the cytosol. (2R,3S)-3-isopropylmalate:NAD+ oxidoreductase (EC 1.1.1.85), encoded by snt:SPT_0971.

Genes: snt:SPT_1974, spn:SP_0445, spn:SP_0446, snu:SPNA45_00924, acel:acsn021_37080, spn:SP_1258, snt:SPT_0973, spn:SP_2126, snt:SPT_0971, spd:SPD_0406